One subsystem of output_orthofinder_from_IAI1 (PaulineGHG/aucomana), a genome-scale metabolic model of an organism or community that the file does not name: 3 reactions and 10 genes.

- ethanol + NAD+ ⇌ acetaldehyde + NADH + H+ in the cytosol. alcohol dehydrogenase, 1-propanol preferring, encoded by (CP000802_1_3797) or (CP000802_1_2571) or (CP000802_1_0421) or (CP000802_1_1343) or (CP000802_1_1556).
- acetaldehyde + coenzyme A + NAD+ ⇌ acetyl-CoA + NADH + H+ in the cytosol. putative aldehyde dehydrogenase, ethanolamine utilization protein, encoded by (CP000802_1_2573) or (CP000802_1_1343) or (CP000802_1_0415).
- formate + acetyl-CoA ⇌ pyruvate + coenzyme A in the cytosol. pyruvate formate lyase I, encoded by (CP000802_1_3301) or (CP000802_1_1006) or (CP000802_1_2727).

Subsystem: pyruvate fermentation to ethanol I